Biotin metabolism in Acinetobacter nectaris
Subsystem of 1219382.0 (lanl/friendlyNets), a genome-scale metabolic model of Acinetobacter nectaris. It holds 6 reactions and 4 genes.
The model file names no subsystems; reactions are grouped by the subsystem or pathway that their identifiers have in BiGG, VMH, KEGG or MetaCyc, so a group may be only a fragment of its pathway.

- BIOT + ATP -> PPi + Biotinyl-5-AMP in the cytosol. Biotin:CoA ligase (AMP-forming) (EC 6.2.1.11, 6.3.4.10, 6.3.4.11), encoded by MCF9045193.1.
- Biotinyl-5-AMP + Apo-[carboxylase] <-> AMP + H+ + Holo-[carboxylase] in the cytosol. Biotinyl-5'-AMP:apo-[carboxylase] ligase (AMP-forming) (EC 6.3.4.10, 6.3.4.11, 6.3.4.15), encoded by MCF9045193.1.
- Pimeloyl-CoA + L-Alanine + H+ -> CoA + CO2 + 8-Amino-7-oxononanoate in the cytosol. 6-Carboxyhexanoyl-CoA:L-alanine C-carboxyhexanoyltransferase (decarboxylating) (EC 2.3.1.47), encoded by MCF9046774.1.
- 8-Amino-7-oxononanoate + S-Adenosyl-L-methionine <-> 7-8-Diaminononanoate + S-Adenosyl-4-methylthio-2-oxobutanoate in the cytosol. S-Adenosyl-L-methionine:8-amino-7-oxononanoate aminotransferase (EC 2.6.1.62), encoded by MCF9046773.1.
- ATP + CO2 + 7-8-Diaminononanoate -> Dethiobiotin + ADP + Phosphate + 3 H+ in the cytosol. 7,8-Diaminononanoate:carbon-dioxide cyclo-ligase (EC 6.3.3.3), encoded by MCF9046776.1.
- 7-Hydroxy-7-oxoheptanoyl-[acyl-carrier protein] + L-Alanine + H+ -> CO2 + 8-Amino-7-oxononanoate + ACP in the cytosol. RXN-11484 (EC 2.3.1.47), encoded by MCF9046774.1.

Genes: MCF9045193.1, MCF9046773.1, MCF9046776.1, MCF9046774.1